Path2Models BMID000000142360: Sesquiterpenoid and triterpenoid biosynthesis
Organism: Bacillus cereus FRI-35
2 reactions and 1 gene.
The model assigns no subsystems; reactions are grouped by the KEGG pathway of their KEGG reaction, so a group may be only a fragment of its pathway. Arrows are two-way because the pipeline did not curate directions.

1. squalene mutase (cyclizing) (MNXR7569_i), EC 5.4.99.17
   squalene <-> hop-22(29)-ene  (intracellular)
   Genes: BCK_17475
   KEGG R07322

2. squalene mutase (cyclizing) (MNXR7570_i), EC 4.2.1.129, 5.4.99.17
   H2O + squalene <-> hopan-22-ol  (intracellular)
   Genes: BCK_17475
   KEGG R07323